# Fatty acid metabolism - Corynebacterium ramonii FRC0011
KEGG pathway cus01212
Organism: Corynebacterium ramonii FRC0011 (Prokaryotes > Bacteria > Actinomycetota > Corynebacterium)
The steps and any description are KEGG's general ones. This genome's genes are matched to them by orthology.
Class: Pathway map

## Fatty acid biosynthesis, elongation (module M00083, complete in this genome)
Step 1: Acetyl-[acyl-carrier protein] + Malonyl-[acyl-carrier protein] => Acetoacetyl-[acp]. Acetyl-[acyl-carrier protein] + Malonyl-[acyl-carrier protein] <=> Acetoacetyl-[acp] + CO2 + Acyl-carrier protein (R04355, EC 2.3.1.-). Catalysed by fatty acid synthase, bacteria type: fas (CulFRC11_1723).
Step 2: Acetoacetyl-[acp] => (3R)-3-Hydroxybutanoyl-[acyl-carrier protein]. (3R)-3-Hydroxybutanoyl-[acyl-carrier protein] + NADP+ <=> Acetoacetyl-[acp] + NADPH + H+ (R04533, EC 2.3.1.-). Catalysed by fatty acid synthase, bacteria type: fas.
Step 3: (3R)-3-Hydroxybutanoyl-[acyl-carrier protein] => But-2-enoyl-[acyl-carrier protein]. (3R)-3-Hydroxybutanoyl-[acyl-carrier protein] <=> But-2-enoyl-[acyl-carrier protein] + H2O (R04428, EC 2.3.1.-). Catalysed by fatty acid synthase, bacteria type: fas.
Step 4: But-2-enoyl-[acyl-carrier protein] => Butyryl-[acp]. Butyryl-[acp] + NAD+ <=> But-2-enoyl-[acyl-carrier protein] + NADH + H+ (R04429, EC 2.3.1.-). Catalysed by fatty acid synthase, bacteria type: fas.
Step 5: Butyryl-[acp] + Malonyl-[acyl-carrier protein] => 3-Oxohexanoyl-[acp]. Butyryl-[acp] + Malonyl-[acyl-carrier protein] <=> 3-Oxohexanoyl-[acp] + CO2 + Acyl-carrier protein (R04952, EC 2.3.1.-). Catalysed by fatty acid synthase, bacteria type: fas.
Step 6: 3-Oxohexanoyl-[acp] => (3R)-3-Hydroxyhexanoyl-[acyl-carrier protein]. (3R)-3-Hydroxyhexanoyl-[acyl-carrier protein] + NADP+ <=> 3-Oxohexanoyl-[acp] + NADPH + H+ (R04953, EC 2.3.1.-). Catalysed by fatty acid synthase, bacteria type: fas.
Step 7: (3R)-3-Hydroxyhexanoyl-[acyl-carrier protein] => trans-Hex-2-enoyl-[acp]. (3R)-3-Hydroxyhexanoyl-[acyl-carrier protein] <=> trans-Hex-2-enoyl-[acp] + H2O (R04954, EC 2.3.1.-). Catalysed by fatty acid synthase, bacteria type: fas.
Step 8: trans-Hex-2-enoyl-[acp] => Hexanoyl-[acp]. Hexanoyl-[acp] + NAD+ <=> trans-Hex-2-enoyl-[acp] + NADH + H+ (R04955, EC 2.3.1.-). Catalysed by fatty acid synthase, bacteria type: fas.
Step 9: Hexanoyl-[acp] + Malonyl-[acyl-carrier protein] => 3-Oxooctanoyl-[acp]. Hexanoyl-[acp] + Malonyl-[acyl-carrier protein] <=> 3-Oxooctanoyl-[acp] + CO2 + Acyl-carrier protein (R04957, EC 2.3.1.-). Catalysed by fatty acid synthase, bacteria type: fas.
Step 10: 3-Oxooctanoyl-[acp] => (3R)-3-Hydroxyoctanoyl-[acyl-carrier protein]. (3R)-3-Hydroxyoctanoyl-[acyl-carrier protein] + NADP+ <=> 3-Oxooctanoyl-[acp] + NADPH + H+ (R04536, EC 2.3.1.-). Catalysed by fatty acid synthase, bacteria type: fas.
Step 11: (3R)-3-Hydroxyoctanoyl-[acyl-carrier protein] => trans-Oct-2-enoyl-[acp]. (3R)-3-Hydroxyoctanoyl-[acyl-carrier protein] <=> trans-Oct-2-enoyl-[acp] + H2O (R04537, EC 2.3.1.-). Catalysed by fatty acid synthase, bacteria type: fas.
Step 12: trans-Oct-2-enoyl-[acp] => Octanoyl-[acp]. Octanoyl-[acp] + NAD+ <=> trans-Oct-2-enoyl-[acp] + NADH + H+ (R04958, EC 2.3.1.-). Catalysed by fatty acid synthase, bacteria type: fas.
Step 13: Octanoyl-[acp] + Malonyl-[acyl-carrier protein] => 3-Oxodecanoyl-[acp]. Octanoyl-[acp] + Malonyl-[acyl-carrier protein] <=> 3-Oxodecanoyl-[acp] + CO2 + Acyl-carrier protein (R04960, EC 2.3.1.-). Catalysed by fatty acid synthase, bacteria type: fas.
Step 14: 3-Oxodecanoyl-[acp] => (3R)-3-Hydroxydecanoyl-[acyl-carrier protein]. (3R)-3-Hydroxydecanoyl-[acyl-carrier protein] + NADP+ <=> 3-Oxodecanoyl-[acp] + NADPH (R04534, EC 2.3.1.-). Catalysed by fatty acid synthase, bacteria type: fas.
Step 15: (3R)-3-Hydroxydecanoyl-[acyl-carrier protein] => trans-Dec-2-enoyl-[acp]. (3R)-3-Hydroxydecanoyl-[acyl-carrier protein] <=> trans-Dec-2-enoyl-[acp] + H2O (R04535, EC 2.3.1.-). Catalysed by fatty acid synthase, bacteria type: fas.
Step 16: trans-Dec-2-enoyl-[acp] => Decanoyl-[acp]. Decanoyl-[acp] + NAD+ <=> trans-Dec-2-enoyl-[acp] + NADH + H+ (R04961, EC 2.3.1.-). Catalysed by fatty acid synthase, bacteria type: fas.
Step 17: Decanoyl-[acp] + Malonyl-[acyl-carrier protein] => 3-Oxododecanoyl-[acp]. Decanoyl-[acp] + Malonyl-[acyl-carrier protein] <=> 3-Oxododecanoyl-[acp] + CO2 + Acyl-carrier protein (R04963, EC 2.3.1.-). Catalysed by fatty acid synthase, bacteria type: fas.
Step 18: 3-Oxododecanoyl-[acp] => (3R)-3-Hydroxydodecanoyl-[acyl-carrier protein]. (3R)-3-Hydroxydodecanoyl-[acyl-carrier protein] + NADP+ <=> 3-Oxododecanoyl-[acp] + NADPH + H+ (R04964, EC 2.3.1.-). Catalysed by fatty acid synthase, bacteria type: fas.
Step 19: (3R)-3-Hydroxydodecanoyl-[acyl-carrier protein] => trans-Dodec-2-enoyl-[acp]. (3R)-3-Hydroxydodecanoyl-[acyl-carrier protein] <=> trans-Dodec-2-enoyl-[acp] + H2O (R04965, EC 2.3.1.-). Catalysed by fatty acid synthase, bacteria type: fas.
Step 20: trans-Dodec-2-enoyl-[acp] => Dodecanoyl-[acyl-carrier protein]. Dodecanoyl-[acyl-carrier protein] + NAD+ <=> trans-Dodec-2-enoyl-[acp] + NADH + H+ (R04724, EC 2.3.1.-). Catalysed by fatty acid synthase, bacteria type: fas.
Step 21: Dodecanoyl-[acyl-carrier protein] + Malonyl-[acyl-carrier protein] => 3-Oxotetradecanoyl-[acp]. Dodecanoyl-[acyl-carrier protein] + Malonyl-[acyl-carrier protein] <=> 3-Oxotetradecanoyl-[acp] + CO2 + Acyl-carrier protein (R04726, EC 2.3.1.-). Catalysed by fatty acid synthase, bacteria type: fas.
Step 22: 3-Oxotetradecanoyl-[acp] => (3R)-3-Hydroxytetradecanoyl-[acyl-carrier protein]. (3R)-3-Hydroxytetradecanoyl-[acyl-carrier protein] + NADP+ <=> 3-Oxotetradecanoyl-[acp] + NADPH + H+ (R04566, EC 2.3.1.-). Catalysed by fatty acid synthase, bacteria type: fas.
Step 23: (3R)-3-Hydroxytetradecanoyl-[acyl-carrier protein] => trans-Tetradec-2-enoyl-[acp]. (3R)-3-Hydroxytetradecanoyl-[acyl-carrier protein] <=> trans-Tetradec-2-enoyl-[acp] + H2O (R04568, EC 2.3.1.-). Catalysed by fatty acid synthase, bacteria type: fas.
Step 24: trans-Tetradec-2-enoyl-[acp] => Tetradecanoyl-[acp]. Tetradecanoyl-[acp] + NAD+ <=> trans-Tetradec-2-enoyl-[acp] + NADH + H+ (R04966, EC 2.3.1.-). Catalysed by fatty acid synthase, bacteria type: fas.
Step 25: Tetradecanoyl-[acp] + Malonyl-[acyl-carrier protein] => 3-Oxohexadecanoyl-[acp]. Tetradecanoyl-[acp] + Malonyl-[acyl-carrier protein] <=> 3-Oxohexadecanoyl-[acp] + CO2 + Acyl-carrier protein (R04968, EC 2.3.1.-). Catalysed by fatty acid synthase, bacteria type: fas.
Step 26: 3-Oxohexadecanoyl-[acp] => (3R)-3-Hydroxypalmitoyl-[acyl-carrier protein]. (3R)-3-Hydroxypalmitoyl-[acyl-carrier protein] + NADP+ <=> 3-Oxohexadecanoyl-[acp] + NADPH + H+ (R04543, EC 2.3.1.-). Catalysed by fatty acid synthase, bacteria type: fas.
Step 27: (3R)-3-Hydroxypalmitoyl-[acyl-carrier protein] => trans-Hexadec-2-enoyl-[acp]. (3R)-3-Hydroxypalmitoyl-[acyl-carrier protein] <=> trans-Hexadec-2-enoyl-[acp] + H2O (R04544, EC 2.3.1.-). Catalysed by fatty acid synthase, bacteria type: fas.
Step 28: trans-Hexadec-2-enoyl-[acp] => Hexadecanoyl-[acp]. Hexadecanoyl-[acp] + NAD+ <=> trans-Hexadec-2-enoyl-[acp] + NADH + H+ (R04969, EC 2.3.1.-). Catalysed by fatty acid synthase, bacteria type: fas.

## Fatty acid biosynthesis, initiation (module M00082, partly present)
Step 1: Acetyl-CoA => Malonyl-CoA. ATP + Acetyl-CoA + HCO3- <=> ADP + Orthophosphate + Malonyl-CoA (R00742, EC 6.4.1.2). Catalysed by acetyl-CoA/propionyl-CoA/long-chain acyl-CoA carboxylase, biotin carboxylase, biotin carboxyl carrier protein: accBC (CulFRC11_0528).
Step 2: Malonyl-CoA => Malonyl-[acyl-carrier protein]. Malonyl-CoA + Acyl-carrier protein <=> CoA + Malonyl-[acyl-carrier protein] (R01626, EC 2.3.1.-). Catalysed by fatty acid synthase, bacteria type: fas.
Step 3: From the substrate of step 1: Acetyl-CoA => Acetyl-[acyl-carrier protein]. Acetyl-CoA + Acyl-carrier protein <=> CoA + Acetyl-[acyl-carrier protein] (R01624, EC 2.3.1.-). Catalysed by fatty acid synthase, bacteria type: fas.
Step 4: Acetyl-[acyl-carrier protein] + Malonyl-[acyl-carrier protein] => Acetoacetyl-[acp]. Reaction R04355 (fas), as in step 1 of module M00083.

## Further reactions
Hexadecanoic acid => Palmitoyl-CoA. ATP + Hexadecanoic acid + CoA <=> AMP + Palmitoyl-CoA + Diphosphate (R01280, EC 6.2.1.3). Catalysed by long-chain-fatty-acid---CoA ligase: lcfA1 (CulFRC11_0298), fad15 (CulFRC11_1610).
Hexadecanoyl-[acp] => 3-Oxostearoyl-[acp]. Hexadecanoyl-[acp] + Malonyl-[acyl-carrier protein] <=> 3-Oxostearoyl-[acp] + Acyl-carrier protein + CO2 (R07762, EC 2.3.1.-). Catalysed by fatty acid synthase, bacteria type: fas.
3-Oxostearoyl-[acp] => (3R)-3-Hydroxyoctadecanoyl-[acyl-carrier protein]. 3-Oxostearoyl-[acp] + NADPH + H+ <=> (3R)-3-Hydroxyoctadecanoyl-[acyl-carrier protein] + NADP+ (R07763, EC 2.3.1.-). Catalysed by fatty acid synthase, bacteria type: fas.
(3R)-3-Hydroxyoctadecanoyl-[acyl-carrier protein] => (2E)-Octadecenoyl-[acp]. (3R)-3-Hydroxyoctadecanoyl-[acyl-carrier protein] <=> (2E)-Octadecenoyl-[acp] + H2O (R07764, EC 2.3.1.-). Catalysed by fatty acid synthase, bacteria type: fas.
(2E)-Octadecenoyl-[acp] => Octadecanoyl-[acyl-carrier protein]. (2E)-Octadecenoyl-[acp] + NADH + H+ <=> Octadecanoyl-[acyl-carrier protein] + NAD+ (R07765, EC 2.3.1.-). Catalysed by fatty acid synthase, bacteria type: fas.
Hexadecanoyl-[acp] => Palmitoyl-CoA. Hexadecanoyl-[acp] + CoA <=> Palmitoyl-CoA + Acyl-carrier protein (R10700, EC 2.3.1.-). Catalysed by fatty acid synthase, bacteria type: fas.
Links Stearoyl-CoA and Oleoyl-CoA. Stearoyl-CoA + NADPH + H+ + Oxygen <=> Oleoyl-CoA + NADP+ + 2 H2O (R12048, EC 1.14.19.-). Catalysed by NADPH-dependent stearoyl-CoA 9-desaturase: desA3 (CulFRC11_0578); stearoyl-CoA 9-desaturase NADPH oxidoreductase: CulFRC11_0577.

## Modules complete in this genome
beta-Oxidation, acyl-CoA synthesis (M00086)
Fatty acid biosynthesis, elongation (M00083)
